De Novo Triacylglycerol Biosynthesis TG(18:1(9Z)/20:4(8Z,11Z,14Z,17Z)/22:1(13Z)) (SMP0075317, PW076333)

Organism: Bos taurus
Category: Metabolic

Summary:
A triglyceride (TG, triacylglycerol, TAG, or triacylglyceride) is an ester derived from glycerol and three fatty acids. Triglycerides are the main constituents of body fat in humans and other animals, as well as vegetable fat. They are also present in the blood to enable the bidirectional transference of adipose fat and blood glucose from the liver, and are a major component of human skin oils (Wikipedia). De novo biosynthesis of triglycerides is also known as the phosphatidic acid pathway, and it is mainly associated with the liver and adipose tissue. All membrane-localized enzymes are coloured dark green in the image. First, dihydroxyacetone phosphate (or glycerone phosphate) from glycolysis is used by the cytosolic enzyme glycerol-3-phosphate dehydrogenase [NAD(+)] to synthesize sn-glycerol 3-phosphate. Second, the mitochondrial outer membrane enzyme glycerol-3-phosphate acyltransferase esterifies an acyl-group to the sn-1 position of sn-glycerol 3-phosphate to form 1-acyl-sn-glycerol 3-phosphate (lysophosphatidic acid or LPA). The next three steps are localized to the endoplasmic reticulum membrane. The enzyme 1-acyl-sn-glycerol-3-phosphate acyltransferase converts LPA into phosphatidic acid (1,2-diacyl-sn-glycerol 3-phosphate) by esterifying an acyl-group to the sn-2 position of the glycerol backbone. Next, magnesium-dependent phosphatidate phosphatase catalyzes the conversion of phosphatidic acid into diacylglycerol. Last, the enzyme diacylglycerol O-acyltransferase synthesizes triacylglycerol from diacylglycerol and a fatty acyl-CoA.

Proteins:
Glycerol-3-phosphate dehydrogenase [NAD(+)], cytoplasmic (GPD1, Q5EA88); Dihydroxyacetone phosphate acyltransferase (GNPAT, A4IF87); Lipin 1 (LPIN1, E1BPE8); Diacylglycerol O-acyltransferase 1 (DGAT1, Q8MK44); 1-acyl-sn-glycerol-3-phosphate acyltransferase alpha (AGPAT1, Q95JH2)

Metabolites:
Coenzyme A; DG(18:1(9Z)/20:4(8Z,11Z,14Z,17Z)/0:0); Dihydroxyacetone phosphate; Eicosatetraenoyl-CoA; Erucoyl-CoA; Glycerol 3-phosphate; Hydrogen Ion; LPA(18:1(9Z)/0:0); NAD; NADH; Oleoyl-CoA; PA(18:1(9Z)/20:4(8Z,11Z,14Z,17Z)); Phosphate; TG(18:1(9Z)/20:4(8Z,11Z,14Z,17Z)/22:1(13Z)); Water

Reactions:
1. NADH + Dihydroxyacetone phosphate + Hydrogen Ion => NAD + Glycerol 3-phosphate; enzyme: Glycerol-3-phosphate dehydrogenase [NAD(+)], cytoplasmic (GPD1)
2. Oleoyl-CoA + Glycerol 3-phosphate => Coenzyme A + LPA(18:1(9Z)/0:0); enzyme: Dihydroxyacetone phosphate acyltransferase (GNPAT)
3. Transport: LPA(18:1(9Z)/0:0) [Mitochondrial Outer Membrane] => LPA(18:1(9Z)/0:0) [Endoplasmic Reticulum Membrane]
4. LPA(18:1(9Z)/0:0) + Eicosatetraenoyl-CoA => Coenzyme A + PA(18:1(9Z)/20:4(8Z,11Z,14Z,17Z)); enzyme: 1-acyl-sn-glycerol-3-phosphate acyltransferase alpha (AGPAT1)
5. Water + PA(18:1(9Z)/20:4(8Z,11Z,14Z,17Z)) => DG(18:1(9Z)/20:4(8Z,11Z,14Z,17Z)/0:0) + Phosphate; enzyme: Lipin 1 (LPIN1)
6. DG(18:1(9Z)/20:4(8Z,11Z,14Z,17Z)/0:0) + Erucoyl-CoA => Coenzyme A + TG(18:1(9Z)/20:4(8Z,11Z,14Z,17Z)/22:1(13Z)); enzyme: Diacylglycerol O-acyltransferase 1 (DGAT1)

Linked pathways:
Glycolysis via Dihydroxyacetone phosphate